AGORA2 Leuconostoc mesenteroides subsp mesenteroides J18: NAD metabolism
Organism: Leuconostoc mesenteroides subsp mesenteroides J18
11 reactions and 13 genes.
Reactions are grouped by the subsystem they have in other AGORA2 strains.

1. NAD Kinase, EC 2.7.1.23
   ATP + NAD+ -> ADP + H+ + NADP+  (cytoplasm)
   Genes: WP_014324472.1 or MI1_RS03280
   Rhea 18632; KEGG R00104; MetaNetX MNXR101882

2. NAD kinase (dTTP), EC 2.7.1.23
   dTTP + NAD+ -> dTDP + H+ + NADP+  (cytoplasm)
   Genes: MI1_RS03280 or WP_014324472.1
   MetaNetX MNXR94325

3. nicotinamide-nucleotide adenylyltransferase, EC 2.7.7.1, 2.7.7.18
   ATP + H+ + NMN -> NAD+ + Diphosphate  (cytoplasm)
   Genes: MI1_RS06890 or WP_002815228.1 or MI1_RS07675
   Rhea 21363; KEGG R00137; MetaNetX MNXR95841

4. NMN phosphatase, EC 3.1.3.2
   ADP + H+ + NMN -> ATP + N-Ribosylnicotinamide  (cytoplasm)
   Genes: MI1_RS06890 or MI1_RS06050
   MetaNetX MNXR4644

5. Purine-Nucleoside Phosphorylase, EC 2.4.2.-, 2.4.2.1
   phosphate + N-Ribosylnicotinamide <-> H+ + Nicotinamide + alpha-D-Ribose 1-phosphate  (cytoplasm)
   Genes: MI1_RS10360 or MI1_RS09805
   KEGG R02294; MetaNetX MNXR103048

6. nucleotide phosphatase, EC 2.4.2.1
   H+ + Nicotinate + alpha-D-Ribose 1-phosphate <-> Nicotinate D-ribonucleoside + phosphate  (cytoplasm)
   Genes: MI1_RS10360 or MI1_RS09805
   MetaNetX MNXR3856

7. NAD synthase (nh3), EC 6.3.1.5, 6.3.5.1
   ATP + Deamino-NAD+ + Ammonium -> AMP + H+ + NAD+ + Diphosphate  (cytoplasm)
   Genes: 1107880.3.1376.peg
   Rhea 21191; KEGG R00189; MetaNetX MNXR101897

8. NAD Synthase (Glutamine-Hydrolysing), EC 6.3.5.1
   ATP + Deamino-NAD+ + L-glutamine + H2O -> AMP + L-glutamate + H+ + NAD+ + Diphosphate  (cytoplasm)
   Genes: WP_004164272.1
   Rhea 24387; KEGG R00257; MetaNetX MNXR97678

9. NAPRTase, EC 2.4.2.11
   H+ + Nicotinate + 5-Phospho-alpha-D-ribose 1-diphosphate -> Nicotinate D-ribonucleotide + Diphosphate  (cytoplasm)
   Genes: WP_011680206.1 or MI1_RS07035
   MetaNetX MNXR101910

10. Nicotinate-Nucleotide Adenylyltransferase, EC 2.7.7.1, 2.7.7.18
   ATP + H+ + Nicotinate D-ribonucleotide -> Deamino-NAD+ + Diphosphate  (cytoplasm)
   Genes: 1107880.3.1499_4.peg
   Rhea 22863; KEGG R03005; MetaNetX MNXR101978

11. Nicotinate-nucleotide dimethylbenzimidazole phosphoribosyltransferase, EC 2.4.2.21
   5,6-Dimethylbenzimidazole + Nicotinate D-ribonucleotide -> N1-(5-Phospho-alpha-D-ribosyl)-5,6-dimethylbenzimidazole + H+ + Nicotinate  (cytoplasm)
   MetaNetX MNXR3837